One subsystem of TRUNC_050 (petemeng/metagenomics-best-practices), a genome-scale metabolic model of an organism or community that the file does not name: 6 reactions and 5 genes.

- H2O + 2 ATP + L-Glutamine + H2CO3 → 2 H+ + 2 ADP + Phosphate + Carbamoylphosphate + L-Glutamate in the cytosol. hydrogen-carbonate:L-glutamine amido-ligase (ADP-forming, carbamate-phosphorylating) (EC 6.3.5.5), encoded by TRUNC_050__k141_45374_31 and TRUNC_050__k141_45374_32. KEGG R00575; MetaNetX MNXR96485.
- Carbamoylphosphate + L-Aspartate ⇌ H+ + Phosphate + N-Carbamoyl-L-aspartate in the cytosol. Carbamoyl-phosphate:L-aspartate carbamoyltransferase (EC 2.1.3.2), encoded by TRUNC_050__k141_45374_35. KEGG R01397; MetaNetX MNXR96080.
- H2O + S-Dihydroorotate ⇌ H+ + N-Carbamoyl-L-aspartate in the cytosol. (S)-Dihydroorotate amidohydrolase (EC 3.5.2.3), encoded by TRUNC_050__k141_45374_34. KEGG R01993; MetaNetX MNXR97428.
- PRPP + Orotate → H+ + PPi + Orotidylic acid in the cytosol. Orotidine-5'-phosphate:diphosphate phospho-alpha-D-ribosyl-transferase (EC 2.4.2.10), encoded by TRUNC_050__k141_38121_6. KEGG R01870; MetaNetX MNXR102231.
- NH3 + 2 ATP + H2CO3 → 2 H+ + 2 ADP + Phosphate + Carbamoylphosphate in the cytosol. rxn07456 (EC 6.3.5.5), encoded by TRUNC_050__k141_45374_31 and TRUNC_050__k141_45374_32. KEGG R07641; MetaNetX MNXR96486.
- PRPP + 5-FU → PPi + 5-Fluorouridine monophosphate in the cytosol. 5-fluorouridine monophosphate:diphosphate phospho-alpha-D-ribosyl-transferase (EC 2.4.2.10), encoded by TRUNC_050__k141_38121_6. KEGG R08231; MetaNetX MNXR95071.

Genes: TRUNC_050__k141_45374_31, TRUNC_050__k141_45374_32, TRUNC_050__k141_45374_35, TRUNC_050__k141_38121_6, TRUNC_050__k141_45374_34

Subsystem: UMP biosynthesis III